AGORA2 Escherichia coli KTE100: Methionine and cysteine metabolism
Organism: Escherichia coli KTE100
31 reactions and 45 genes.

- L-homoserine + Succinyl-CoA → Coenzyme A + O-Succinyl-L-homoserine in the cytosol. homoserine O-succinyltransferase (EC 2.3.1.46), encoded by 1182699.3.205.peg. MetaNetX MNXR3051.
- L-cysteine + O-Succinyl-L-homoserine ⇌ L-cystathionine + proton + Succinate in the cytosol. O-succinylhomoserine lyase reversible (EC 4.2.99.9), encoded by A1WK_RS23620 or WP_001548907.1. MetaNetX MNXR15065.
- L-cystathionine + Water → L-homocysteine + Ammonium + Pyruvate in the cytosol. cystathionine b-lyase (EC 4.4.1.8), encoded by 1182699.3.4139_18.peg. MetaNetX MNXR93712.
- S-Adenosyl-L-homocysteine + Water ⇌ Adenosine + L-homocysteine in the cytosol. Adenosylhomocysteinase (EC 3.3.1.1), encoded by WP_001007142.1. MetaNetX MNXR578.
- L-homocysteine + L-serine → L-cystathionine + Water in the cytosol. Cystathionine Beta-Synthase (EC 4.2.1.22), encoded by 1182699.3.3441_5.peg or 1182699.3.3449_7.peg. Rhea 10115; KEGG R01290; MetaNetX MNXR97019.
- S-Adenosyl-L-methionine + L-homocysteine → S-Adenosyl-L-homocysteine + proton + L-methionine in the cytosol. homocysteine S-methyltransferase (EC 2.1.1.10), encoded by 1182699.3.1075.peg or 1182699.3.357.peg. MetaNetX MNXR2929.
- 5 Methyltetrahydropteroyltri L glutamate + S-Adenosyl-L-homocysteine + proton ⇌ S-Adenosyl-L-methionine + Tetrahydropteroyltri L glutamate in the cytosol. Methyltransferase (EC 2.1.1.-), encoded by A1WK_RS00550 or WP_000153967.1. MetaNetX MNXR29256.
- S-Adenosyl-L-methionine + (S)-Coclaurine ⇌ S-Adenosyl-L-homocysteine + proton + (S)-N-Methylcoclaurine in the cytosol. S-adenosyl-L-methionine:(S)-coclaurine-N-methyltransferase, encoded by A1WK_RS13010 or WP_001286597.1.
- S-Adenosyl-L-homocysteine + Water ⇌ Adenine + S-Ribosyl-L-homocysteine in the cytosol. S-adenosylhomocysteine nucleosidase reversible (EC 3.2.2.9), encoded by A1WK_RS20335 and A1WK_RS20335. MetaNetX MNXR579.
- S-Ribosyl-L-homocysteine → 4,5-dihydroxy-2,3-pentanedione + L-homocysteine in the cytosol. S-ribosylhomocysteine cleavage enzyme (EC 4.4.1.21), encoded by A1WK_RS06565 or WP_001130211.1. MetaNetX MNXR4623.
- L-homocysteine + S-Methyl-L-methionine → proton + 2 L-methionine in the cytosol. Homocysteine Methyltransferase (EC 2.1.1.10), encoded by WP_000081354.1 or A1WK_RS22580 or A1WK_RS19145 or WP_001549021.1. MetaNetX MNXR2930.
- ATP + Water + L-methionine → S-Adenosyl-L-methionine + hydrogenphosphate + Diphosphate in the cytosol. Methionine Adenosyltransferase (EC 2.5.1.6), encoded by A1WK_RS28060 or A1WK_RS05335. Rhea 21083; KEGG R00177; MetaNetX MNXR101407.
- 3 S-Adenosyl-L-methionine ⇌ 3 5-Methylthioadenosine + 4 proton + Nicotianamine in the cytosol. S-adenosyl-L-methionine:S-adenosyl-L-methionine 3-amino-3-carboxypropyltransferase, encoded by A1WK_RS08170.
- Water + L-methionine → 2-Oxobutanoate + Methanethiol + Ammonium in the cytosol. methionine g lyase (EC 4.4.1.11), encoded by A1WK_RS10935. MetaNetX MNXR83302.
- Water + O-Succinyl-L-homoserine ⇌ 2-Oxobutanoate + proton + Ammonium + Succinate in the cytosol. O-succinylhomoserine lyase (elimination), reversible (EC 4.2.99.9), encoded by WP_001548907.1 or A1WK_RS23620. MetaNetX MNXR84197.
- L-methionine ⇌ 2-Aminobut-2-enoate + Methanethiol in the cytosol. L-methionine methanethiol-lyase, encoded by A1WK_RS10935.
- L-Methionine Sulfoxide + Reduced thioredoxin ⇌ Water + L-methionine + Oxidized thioredoxin in the cytosol. L-methionine-S-oxide reductase, reversible (EC 1.8.4.13, 1.8.4.14), encoded by A1WK_RS21745. MetaNetX MNXR83306.
- O-Acetyl-L-serine + Reduced thioredoxin + thiosulfate(2-) ⇌ Acetate + L-cysteine + proton + Sulfite + Oxidized thioredoxin in the cytosol. cysteine synthase (Thiosulfate) (EC 2.5.1.47), encoded by A1WK_RS08170. MetaNetX MNXR82091.
- L-cysteine + Water → Hydrogen sulfide + Ammonium + Pyruvate in the cytosol. Cysteine Desulfhydrase (EC 4.4.1.1), encoded by WP_001295517.1 or A1WK_RS04920. MetaNetX MNXR82085.
- O-Acetyl-L-serine + Hydrogen sulfide → Acetate + L-cysteine + proton in the cytosol. cysteine synthase (EC 2.5.1.47), encoded by 1182699.3.3441_5.peg or 1182699.3.3449_7.peg. MetaNetX MNXR30965.
- O-Acetyl-L-homoserine + L-cysteine → Acetate + L-cystathionine + proton in the cytosol. O-Acetyl-L-homoserine succinate-lyase (adding cysteine) (EC 2.5.1.48), encoded by 1182699.3.137.peg. MetaNetX MNXR79604.
- 3-Sulfolactate ⇌ proton + Pyruvate + Sulfite in the cytosol. 3-sulfolactate bisulfite-lyase, encoded by WP_001237794.1 or A1WK_RS12305.
- 3-mercaptopyruvate + Sulfite → Pyruvate + thiosulfate(2-) in the cytosol. 3-Mercaptopyruvate:Cyanide Sulfurtransferase (EC 2.8.1.2), encoded by WP_000951213.1 or A1WK_RS17015. Rhea 21743; KEGG R03105.
- 5-Methyltetrahydrofolate + L-homocysteine → proton + L-methionine + 5,6,7,8-Tetrahydrofolate in the cytosol. Methionine Synthase (EC 2.1.1.13), encoded by 1182699.3.211.peg. Rhea 11175; KEGG R00946; MetaNetX MNXR101481.
- 5 Methyltetrahydropteroyltri L glutamate + L-homocysteine → L-methionine + Tetrahydropteroyltri L glutamate in the cytosol. 5 methyltetrahydropteroyltriglutamate homocysteine S methyltransferase (EC 2.1.1.14), encoded by 1182699.3.5051_18.peg. MetaNetX MNXR7613.
- 3-Mercaptolactate + Nicotinamide adenine dinucleotide ⇌ proton + 3-mercaptopyruvate + Nicotinamide adenine dinucleotide - reduced in the cytosol. 3-Mercaptolactate:NAD+ Oxidoreductase (EC 1.1.1.27), encoded by A1WK_RS01680. MetaNetX MNXR69411.
- hydrogen cyanide + 3-mercaptopyruvate → proton + Pyruvate + thiocyanate in the cytosol. 3-Mercaptopyruvate Sulfurtransferase (EC 2.8.1.2), encoded by WP_000951213.1 or A1WK_RS17015. KEGG R03106; MetaNetX MNXR101422.
- Phosphoadenosine phosphosulfate + Reduced thioredoxin → 2 proton + adenosine 3,5-bismonophosphate(4-) + Sulfite + Oxidized thioredoxin in the cytosol. RE3009C, encoded by (unknown gene and A1WK_RS06175) or (WP_000213028.1 or WP_000526505.1). MetaNetX MNXR83571.
- Acetyl-CoA + L-serine → O-Acetyl-L-serine + Coenzyme A in the cytosol. Serine acetyltransferase (EC 2.3.1.30), encoded by 1182699.3.1114_4.peg or 1182699.3.4824_1.peg. MetaNetX MNXR4808.
- 2-keto-4-methylthiobutyrate + L-glutamate → 2-Oxoglutarate + L-methionine in the cytosol. 2-keto-4-methylthiobutyrate transamination (EC 2.6.1.5, 2.6.1.57), encoded by A1WK_RS17900. KEGG R07396; MetaNetX MNXR95923.
- L-serine → Ammonium + Pyruvate in the cytosol. L-Serine Ammonia-Lyase Ec:4.3.1.17, encoded by WP_000624298.1 or ((A1WK_RS04270 or A1WK_RS06000 or A1WK_RS11520) and (A1WK_RS11520 or A1WK_RS06000 or A1WK_RS04270)). MetaNetX MNXR84190.

Genes: A1WK_RS00550, WP_000153967.1, WP_001007142.1, A1WK_RS20335, A1WK_RS13010, WP_001286597.1, A1WK_RS08170, WP_001295517.1, A1WK_RS04920, 1182699.3.3441_5.peg, 1182699.3.3449_7.peg, 1182699.3.4139_18.peg, 1182699.3.1075.peg, 1182699.3.357.peg, WP_000081354.1, A1WK_RS22580, A1WK_RS19145, WP_001549021.1, WP_000951213.1, A1WK_RS17015, 1182699.3.205.peg, A1WK_RS01680, A1WK_RS28060, A1WK_RS05335, 1182699.3.137.peg, A1WK_RS10935, 1182699.3.211.peg, A1WK_RS21745, 1182699.3.5051_18.peg, A1WK_RS06175, WP_000213028.1, WP_000526505.1, A1WK_RS06565, WP_001130211.1, 1182699.3.1114_4.peg, 1182699.3.4824_1.peg, A1WK_RS23620, WP_001548907.1, WP_001237794.1, A1WK_RS12305, A1WK_RS17900, WP_000624298.1, A1WK_RS04270, A1WK_RS06000, A1WK_RS11520